ATP-driven transport in an organism or community that the file does not name
Subsystem of SRR9205864.asm1 (Gibbons-Lab/2021_microbiome_course_data), a genome-scale metabolic model of an organism or community that the file does not name. It holds 10 reactions and 9 genes.
The model file names no subsystems; reactions are grouped by the subsystem or pathway that their identifiers have in BiGG, VMH, KEGG or MetaCyc, so a group may be only a fragment of its pathway.

- L-Arginine [extracellular space] + ATP [cytosol] + H2O [cytosol] → ADP [cytosol] + L-Arginine [cytosol] + H+ [cytosol] + Phosphate [cytosol]. L-arginine transport via ABC system (EC 3.6.3.21), encoded by k141_1198_43 or k141_1198_74 or k141_1702_1 or k141_3145_182 or k141_3467_581.
- L-Asparagine [extracellular space] + ATP [cytosol] + H2O [cytosol] → ADP [cytosol] + L-Asparagine [cytosol] + H+ [cytosol] + Phosphate [cytosol]. L-asparagine transport via ABC system, encoded by k141_1198_43 or k141_1702_1 or k141_3145_182.
- ATP [cytosol] + Glycine [extracellular space] + H2O [cytosol] → ADP [cytosol] + Glycine [cytosol] + H+ [cytosol] + Phosphate [cytosol]. Glycine transport via ABC system, encoded by k141_1198_43 or k141_1702_1 or k141_3145_182.
- ATP [cytosol] + H2O [cytosol] + L-Lysine [extracellular space] → ADP [cytosol] + H+ [cytosol] + L-Lysine [cytosol] + Phosphate [cytosol]. L-lysine transport via ABC system (EC 3.6.3.21), encoded by k141_1198_43 or k141_1702_1 or k141_3145_182.
- ATP [cytosol] + H2O [cytosol] + Sodium [extracellular space] → ADP [cytosol] + H+ [cytosol] + Sodium [cytosol] + Phosphate [cytosol]. NAabc, encoded by k141_1198_104 or k141_1436_3 or k141_2105_14.
- ATP [cytosol] + H2O [cytosol] + L-Phenylalanine [extracellular space] → ADP [cytosol] + H+ [cytosol] + L-Phenylalanine [cytosol] + Phosphate [cytosol]. PHEabc, encoded by k141_1198_43 or k141_1702_1 or k141_3145_182.
- ATP [cytosol] + H2O [cytosol] + L-Serine [extracellular space] → ADP [cytosol] + H+ [cytosol] + Phosphate [cytosol] + L-Serine [cytosol]. L-serine transport via ABC system, encoded by k141_1198_43 or k141_1702_1 or k141_3145_182.
- ATP [cytosol] + H2O [cytosol] + L-Threonine [extracellular space] → ADP [cytosol] + H+ [cytosol] + Phosphate [cytosol] + L-Threonine [cytosol]. L-threonine transport via ABC system, encoded by k141_1198_43 or k141_1702_1 or k141_3074_50 or k141_3145_182.
- ATP [cytosol] + H2O [cytosol] + L-Tryptophan [extracellular space] → ADP [cytosol] + H+ [cytosol] + Phosphate [cytosol] + L-Tryptophan [cytosol]. TRPabc, encoded by k141_1198_43 or k141_1702_1 or k141_3145_182.
- ATP [cytosol] + H2O [cytosol] + L-Tyrosine [extracellular space] → ADP [cytosol] + H+ [cytosol] + Phosphate [cytosol] + L-Tyrosine [cytosol]. TYRabc, encoded by k141_1198_43 or k141_1702_1 or k141_3145_182.

Genes: k141_1198_43, k141_1198_74, k141_1702_1, k141_3145_182, k141_3467_581, k141_1198_104, k141_1436_3, k141_2105_14, k141_3074_50